ecoli_k12_genome (kshitijtandon/fisabio-gapseq-workshop): ethanol degradation II
Organism: an organism or community that the file does not name
44 reactions and 16 genes.

- H2O + NADP + 2,5-Dioxopentanoate ⇌ 2 H+ + NADPH + 2-Oxoglutarate in the cytosol. 2,5-dioxopentanoate:NADP+ 5-oxidoreductase (EC 1.2.1.3, 1.1.1.70), encoded by NP_414846.1 or NP_415816.1 or NP_415903.4 or NP_415933.1 or NP_415961.1 or NP_416042.2 or NP_416260.1 or NP_417147.1 or NP_418045.4. KEGG R00264; MetaNetX MNXR106443.
- NAD + Ethanol ⇌ H+ + NADH + Acetaldehyde in the cytosol. Ethanol:NAD+ oxidoreductase (EC 1.1.1.1), encoded by NP_415757.1. KEGG R00754; MetaNetX MNXR95725.
- H2O + NAD + Acetaldehyde → 2 H+ + NADH + Acetate in the cytosol. Acetaldehyde:NAD+ oxidoreductase (EC 1.2.1.5), encoded by NP_414846.1 or NP_415816.1 or NP_415903.4 or NP_415933.1 or NP_415961.1 or NP_416042.2 or NP_417147.1 or NP_418045.4. KEGG R00710; MetaNetX MNXR95749.
- ATP + CoA + Acetate → PPi + H+ + AMP + Acetyl-CoA in the cytosol. Acetate:CoA ligase (AMP-forming) (EC 6.2.1.1), encoded by NP_414869.1 or NP_418493.1. KEGG R00235; MetaNetX MNXR95413.
- ATP + Acetate → PPi + Acetyl adenylate in the cytosol. ATP:acetate adenylyltransferase (EC 6.2.1.1), encoded by NP_414869.1 or NP_418493.1. KEGG R00316; MetaNetX MNXR105307.
- CoA + Acetyl adenylate → H+ + AMP + Acetyl-CoA in the cytosol. acetyl adenylate:CoA acetyltransferase (EC 6.2.1.1), encoded by NP_414869.1 or NP_418493.1. KEGG R00236; MetaNetX MNXR105304.
- 2 H+ + NADH + beta-Alanine ⇌ H2O + NAD + 3-Aminopropanal in the cytosol. 3-aminopropanal:NAD+ oxidoreductase (EC 1.2.1.5), encoded by NP_414846.1 or NP_415816.1 or NP_415903.4 or NP_415933.1 or NP_415961.1 or NP_416042.2 or NP_417147.1 or NP_418045.4. KEGG R00904; MetaNetX MNXR95748.
- NAD + Glycerol ⇌ H+ + NADH + D-Glyceraldehyde in the cytosol. Glycerol:NAD+ oxidoreductase (EC 1.1.1.1), encoded by NP_415757.1 or NP_417485.4. KEGG R01036; MetaNetX MNXR95709.
- H2O + NAD + D-Glyceraldehyde → 2 H+ + NADH + Glycerate in the cytosol. D-Glyceraldehyde:NAD+ oxidoreductase (EC 1.2.1.3, 1.1.1.70), encoded by NP_414846.1 or NP_415816.1 or NP_415903.4 or NP_415933.1 or NP_415961.1 or NP_416042.2 or NP_417147.1 or NP_418045.4. KEGG R01752; MetaNetX MNXR100310.
- H2O + NADP + 4-Aminobutanal → 2 H+ + NADPH + GABA in the cytosol. 4-Aminobutyraldehyde:NAD+ oxidoreductase (EC 1.2.1.3, 1.1.1.70), encoded by NP_414846.1 or NP_415816.1 or NP_415903.4 or NP_415933.1 or NP_415961.1 or NP_416042.2 or NP_417147.1 or NP_418045.4. KEGG R01986; MetaNetX MNXR94991.
- NAD + Retinol ⇌ H+ + NADH + Retinal in the cytosol. Retinol:NAD+ oxidoreductase (EC 1.1.1.1), encoded by NP_415757.1. KEGG R02124; MetaNetX MNXR103439.
- H+ + NADH + Propanal ⇌ NAD + Optal in the cytosol. Propane-1,3-diol:NAD+ 1-oxidoreductase (EC 1.1.1.1), encoded by NP_415757.1 or NP_416948.4 or NP_417279.2 or YP_026233.1. KEGG R02377; MetaNetX MNXR95727.
- H2O + NAD + 4-Aminobutanal → 2 H+ + NADH + GABA in the cytosol. 4-aminobutanal:NAD+ 1-oxidoreductase (EC 1.2.1.19, 1.5.1.35), encoded by NP_414846.1 or NP_415816.1 or NP_415903.4 or NP_415933.1 or NP_415961.1 or NP_416042.2 or NP_417147.1 or NP_418045.4. KEGG R02549; MetaNetX MNXR95191.
- NAD + 2-phenylethanol ⇌ H+ + NADH + alpha-Tolualdehyde in the cytosol. Phenylethylalcohol:NAD+ oxidoreductase (EC 1.1.1.1), encoded by NP_415757.1. KEGG R02611; MetaNetX MNXR95722.
- H2O + NAD + Indoleacetaldehyde ⇌ 2 H+ + NADH + Indoleacetate in the cytosol. Indole-3-acetaldehyde:NAD+ oxidoreductase (EC 1.2.1.3, 1.1.1.70), encoded by NP_414846.1 or NP_415816.1 or NP_415903.4 or NP_415933.1 or NP_415961.1 or NP_416042.2 or NP_417147.1 or NP_418045.4. KEGG R02678; MetaNetX MNXR95744.
- H2O + NAD + 2-Propyn-1-al ⇌ 2 H+ + NADH + Propynoate in the cytosol. 2-Propyn-1-al:NAD+ oxidoreductase (EC 1.2.1.3, 1.1.1.70), encoded by NP_414846.1 or NP_415816.1 or NP_415903.4 or NP_415933.1 or NP_415961.1 or NP_416042.2 or NP_417147.1 or NP_418045.4. KEGG R02940; MetaNetX MNXR107839.
- 2 H2O + NAD + Glucurone → 3 H+ + NADH + D-Glucarate in the cytosol. D-Glucuronolactone:NAD+ oxidoreductase (EC 1.2.1.3, 1.1.1.70), encoded by NP_414846.1 or NP_415816.1 or NP_415903.4 or NP_415933.1 or NP_415961.1 or NP_416042.2 or NP_417147.1 or NP_418045.4. KEGG R02957; MetaNetX MNXR95753.
- H2O + NAD + 4-Trimethylammoniobutanal ⇌ 2 H+ + NADH + gamma-butyrobetaine in the cytosol. 4-Trimethylammoniobutanal:NAD+ 1-oxidoreductase (EC 1.2.1.3, 1.1.1.70), encoded by NP_414846.1 or NP_415816.1 or NP_415903.4 or NP_415933.1 or NP_415961.1 or NP_416042.2 or NP_417147.1 or NP_418045.4. KEGG R03283; MetaNetX MNXR108074.
- H2O + NAD + Protocatechuatealdehyde ⇌ 2 H+ + NADH + Homoprotocatechuate in the cytosol. 3,4-Dihydroxyphenylacetaldehyde:NAD+ oxidoreductase (EC 1.2.1.5), encoded by NP_414846.1 or NP_415816.1 or NP_415903.4 or NP_415933.1 or NP_415961.1 or NP_416042.2 or NP_417147.1 or NP_418045.4. KEGG R03300; MetaNetX MNXR94831.
- H2O + NAD + 3-Oxo-2-methylpropanoate ⇌ 2 H+ + NADH + Methylmalonate in the cytosol. (S)-Methylmalonate semialdehyde:NAD+ oxidoreductase (EC 1.2.1.3, 1.1.1.70), encoded by NP_414846.1 or NP_415816.1 or NP_415903.4 or NP_415933.1 or NP_415961.1 or NP_416042.2 or NP_417147.1 or NP_418045.4.
- H2O + NAD + Imidazole acetaldehyde ⇌ 2 H+ + NADH + 4-Imidazoleacetate in the cytosol. Imidazole acetaldehyde:NAD+ oxidoreductase (EC 1.2.1.3, 1.1.1.70), encoded by NP_414846.1 or NP_415816.1 or NP_415903.4 or NP_415933.1 or NP_415961.1 or NP_416042.2 or NP_417147.1 or NP_418045.4. KEGG R04065; MetaNetX MNXR95745.
- NAD + Tyrosol ⇌ H+ + NADH + 4-Hydroxyphenylacetaldehyde in the cytosol. 4-Hydroxyphenylethanol:NAD+ oxidoreductase (EC 1.1.1.1), encoded by NP_415757.1. KEGG R04304; MetaNetX MNXR108795.
- NAD + 5beta-Cholestane-3alpha,7alpha,26-triol ⇌ H+ + NADH + 3alpha,7alpha-Dihydroxy-5beta-cholestan-26-al in the cytosol. rxn03282 (EC 1.1.1.1), encoded by NP_415757.1. KEGG R04805; MetaNetX MNXR109129.
- H2O + NAD + 3alpha,7alpha-Dihydroxy-5beta-cholestan-26-al ⇌ 2 H+ + NADH + 3alpha,7alpha-Dihydroxy-5beta-cholestanate in the cytosol. 3alpha,7alpha-Dihydroxy-5beta-cholestan-26-al:NAD+ oxidoreductase (EC 1.2.1.3, 1.1.1.70), encoded by NP_414846.1 or NP_415816.1 or NP_415903.4 or NP_415933.1 or NP_415961.1 or NP_416042.2 or NP_417147.1 or NP_418045.4. KEGG R04506; MetaNetX MNXR108934.
- NAD + 3,4-Dihydroxyphenylethyleneglycol ⇌ H+ + NADH + 3,4-Dihydroxymandelaldehyde in the cytosol. 3,4-Dihydroxyphenylethyleneglycol:NAD+ oxidoreductase (EC 1.1.1.1), encoded by NP_415757.1. KEGG R04880; MetaNetX MNXR94833.
- H2O + NAD + 3,4-Dihydroxymandelaldehyde ⇌ 2 H+ + NADH + Dihydroxymandelic acid in the cytosol. 3,4-Dihydroxymandelaldehyde:NAD+ oxidoreductase (EC 1.2.1.5), encoded by NP_414846.1 or NP_415816.1 or NP_415903.4 or NP_415933.1 or NP_415961.1 or NP_416042.2 or NP_417147.1 or NP_418045.4. KEGG R04882; MetaNetX MNXR109188.
- H2O + NAD + 3-Methoxy-4-hydroxyphenylglycolaldehyde ⇌ 2 H+ + NADH + Vanillylmandelic acid in the cytosol. 3-Methoxy-4-hydroxyphenylglycolaldehyde:NAD+ oxidoreductase (EC 1.2.1.5), encoded by NP_414846.1 or NP_415816.1 or NP_415903.4 or NP_415933.1 or NP_415961.1 or NP_416042.2 or NP_417147.1 or NP_418045.4. KEGG R04891; MetaNetX MNXR109196.
- H2O + NAD + 5-Hydroxyindoleacetaldehyde ⇌ 2 H+ + NADH + 5-Hydroxyindoleacetate in the cytosol. 5-Hydroxyindoleacetaldehyde:NAD+ oxidoreductase (EC 1.2.1.3, 1.1.1.70), encoded by NP_414846.1 or NP_415816.1 or NP_415903.4 or NP_415933.1 or NP_415961.1 or NP_416042.2 or NP_417147.1 or NP_418045.4. KEGG R04903; MetaNetX MNXR109205.
- H2O + NAD + N4-Acetylaminobutanal ⇌ 2 H+ + NADH + 4-Acetamidobutanoate in the cytosol. N4-Acetylaminobutanal:NAD+ oxidoreductase (EC 1.2.1.3, 1.1.1.70), encoded by NP_414846.1 or NP_415816.1 or NP_415903.4 or NP_415933.1 or NP_415961.1 or NP_416042.2 or NP_417147.1 or NP_418045.4. KEGG R05050; MetaNetX MNXR101805.
- H2O + NAD + 2-Chloroethanal ⇌ 2 H+ + NADH + Chloroacetic acid in the cytosol. Chloroacetaldehyde:NAD+ oxidoreductase (EC 1.2.1.3, 1.1.1.70), encoded by NP_414846.1 or NP_415816.1 or NP_415903.4 or NP_415933.1 or NP_415961.1 or NP_416042.2 or NP_417147.1 or NP_418045.4. KEGG R05286; MetaNetX MNXR109457.
- NAD + Isoamyl alcohol ⇌ H+ + NADH + 3-Methylbutanal in the cytosol. 3-Methylbutanol:NAD(P) oxidoreductase (EC 1.1.1.1), encoded by NP_415757.1. MetaNetX MNXR95720.
- H2O + NAD + Perillaldehyde ⇌ 2 H+ + NADH + Perillic acid in the cytosol. Aldehyde:NAD+ oxidoreductase (EC 1.2.1.3, 1.1.1.70), encoded by NP_414846.1 or NP_415816.1 or NP_415903.4 or NP_415933.1 or NP_415961.1 or NP_416042.2 or NP_417147.1 or NP_418045.4. KEGG R06366; MetaNetX MNXR110183.
- NAD + 1-Naphthalenemethanol ⇌ H+ + NADH + 1-Naphthaldehyde in the cytosol. 1-hydroxymethylnaphthalene:NAD+ oxidoreductase (EC 1.1.1.1), encoded by NP_415757.1. KEGG R06917; MetaNetX MNXR110642.
- NAD + (2-Naphthyl)methanol ⇌ H+ + NADH + 2-Naphthaldehyde in the cytosol. (2-naphthyl)methanol:NAD+ oxidoreductase (EC 1.1.1.1), encoded by NP_415757.1. KEGG R06927; MetaNetX MNXR110652.
- H+ + NADH + Chloral hydrate → H2O + NAD + Trichloroethanol in the cytosol. Trichloroethanol:NAD+ oxidoreductase (EC 1.1.1.1), encoded by NP_415757.1. KEGG R07105; MetaNetX MNXR110813.
- H2O + NAD + octanal ⇌ 2 H+ + NADH + octanoate in the cytosol. 1-octanal dehydrogenase (NAD+) (EC 1.2.1.3, 1.1.1.70), encoded by NP_414846.1 or NP_415816.1 or NP_415903.4 or NP_415933.1 or NP_415961.1 or NP_416042.2 or NP_417147.1 or NP_418045.4. MetaNetX MNXR95760.
- H2O + NAD + 1-Octanal ⇌ 2 H+ + NADH + octanoate in the cytosol. fatty aldehyde dehydrogenase (EC 1.2.1.3, 1.1.1.70), encoded by NP_414846.1 or NP_415816.1 or NP_415903.4 or NP_415933.1 or NP_415961.1 or NP_416042.2 or NP_417147.1 or NP_418045.4.
- H+ + NADH + Aldophosphamide ⇌ NAD + Alcophosphamide in the cytosol. alcophosphamide:NAD+ oxidoreductase (EC 1.1.1.1), encoded by NP_415757.1. KEGG R08281; MetaNetX MNXR111836.
- NAD + 2-Phenyl-1,3-propanediol monocarbamate ⇌ H+ + NADH + 3-Carbamoyl-2-phenylpropionaldehyde in the cytosol. 2-phenyl-1,3-propanediol monocarbamate:NAD+ oxidoreductase (EC 1.1.1.1), encoded by NP_415757.1. KEGG R08306; MetaNetX MNXR111858.
- NAD + 4-Hydroxy-5-phenyltetrahydro-1,3-oxazin-2-one ⇌ H+ + NADH + 5-Phenyl-1,3-oxazinane-2,4-dione in the cytosol. 4-hydroxy-5-phenyltetrahydro-1,3-oxazin-2-one:NAD+ oxidoreductase (EC 1.1.1.1), encoded by NP_415757.1. KEGG R08310; MetaNetX MNXR111862.
- NAD + trans-3-Chloro-2-propene-1-ol ⇌ H+ + NADH + 3-Chloroallyl aldehyde in the cytosol. trans-3-Chloro-2-propene-1-ol:NAD+ oxidoreductase (EC 1.1.1.1), encoded by NP_415757.1. KEGG R05233; MetaNetX MNXR109409.
- NAD + cis-3-Chloro-2-propene-1-ol ⇌ H+ + NADH + cis-3-Chloroallyl aldehyde in the cytosol. cis-3-Chloro-2-propene-1-ol:NAD+ oxidoreductase (EC 1.1.1.1), encoded by NP_415757.1. KEGG R05234; MetaNetX MNXR109410.
- H2O + NAD + Glyceraldehyde3-phosphate → 2 H+ + NADH + 3-Phosphoglycerate in the cytosol. glyceraldehyde-3-phosphate dehydrogenase [NAD] (EC 1.2.1.3, 1.1.1.70), encoded by NP_414846.1 or NP_415816.1 or NP_415903.4 or NP_415933.1 or NP_415961.1 or NP_416042.2 or NP_417147.1 or NP_418045.4.
- H2O + NAD + 3-Butyn-1-al ⇌ 2 H+ + NADH + 3-Butynoate in the cytosol. 3-Butyn-1-al:NAD+ oxidoreductase (EC 1.2.1.3, 1.1.1.70), encoded by NP_414846.1 or NP_415816.1 or NP_415903.4 or NP_415933.1 or NP_415961.1 or NP_416042.2 or NP_417147.1 or NP_418045.4.

Genes: NP_414869.1, NP_418493.1, NP_414846.1, NP_415816.1, NP_415903.4, NP_415933.1, NP_415961.1, NP_416042.2, NP_416260.1, NP_417147.1, NP_418045.4, NP_415757.1, NP_417485.4, NP_416948.4, NP_417279.2, YP_026233.1